Pathway: Microbial metabolism in diverse environments - Methanosarcina sp. MTP4 (part 2 of 2)
KEGG pathway metm01120
Organism: Methanosarcina sp. MTP4 (Prokaryotes > Archaea > Methanobacteriota > Methanosarcina)
Derived from the reference map by orthology, which does not show that the pathway is active here.

Reductive pentose phosphate cycle (Calvin cycle) (module M00165, partly present)
(14) D-Ribulose 5-phosphate <=> D-Ribulose 1,5-bisphosphate. Reaction R01523. No gene is listed for this step.

Further reactions
* Acetoacetyl-CoA <=> Acetyl-CoA. 2 Acetyl-CoA <=> CoA + Acetoacetyl-CoA (R00238, EC 2.3.1.9). Catalysed by acetyl-CoA C-acetyltransferase: MSMTP_0480.
* Oxaloacetate + Acetyl-CoA <=> Citrate. Citrate + CoA <=> Acetyl-CoA + H2O + Oxaloacetate (R00351, EC 2.3.3.1, 2.3.3.3). Catalysed by citrate synthase: MSMTP_3036, MSMTP_3038; citrate (Re)-synthase: MSMTP_0335.
* 2-Oxoglutarate <=> L-Glutamate. L-Glutamate + NADP+ + H2O <=> 2-Oxoglutarate + Ammonia + NADPH + H+ (R00248, EC 1.4.1.13, 1.4.1.3). Catalysed by glutamate dehydrogenase (NAD(P)+): MSMTP_1507, MSMTP_2318; glutamate synthase (NADPH) small chain: MSMTP_0713.
* 5-Oxopentanoate <=> Glutarate. 5-Oxopentanoate + NAD+ + H2O <=> Glutarate + NADH + H+ (R02401, EC 1.2.1.20). Catalysed by succinate-semialdehyde dehydrogenase / glutarate-semialdehyde dehydrogenase: MSMTP_2149.
* L-Lysine <=> D-Lysine (R00460, EC 5.1.1.10). Catalysed by amino-acid racemase: MSMTP_1214.
* Glycine <=> L-Serine. 5,10-Methylenetetrahydrofolate + Glycine + H2O <=> Tetrahydrofolate + L-Serine (R00945, EC 2.1.2.1). Catalysed by glycine hydroxymethyltransferase: MSMTP_2360.
* 2-Phospho-D-glycerate <=> Phosphoenolpyruvate. 2-Phospho-D-glycerate <=> Phosphoenolpyruvate + H2O (R00658, EC 4.2.1.11). Catalysed by enolase 1/2/3: MSMTP_1552.
* D-Fructose 6-phosphate <=> alpha-D-Glucose 6-phosphate. alpha-D-Glucose 6-phosphate <=> D-Fructose 6-phosphate (R13199, EC 5.3.1.9). Catalysed by glucose-6-phosphate isomerase, archaeal: MSMTP_0145, MSMTP_2621.
* alpha-D-Glucose 6-phosphate <=> beta-D-Glucose 6-phosphate (R02739, EC 5.3.1.9). Catalysed by glucose-6-phosphate isomerase, archaeal: MSMTP_0145, MSMTP_2621.
* Phenylacetic acid <=> Phenylacetyl-CoA. ATP + Phenylacetic acid + CoA <=> AMP + Diphosphate + Phenylacetyl-CoA (R02539, EC 6.2.1.30). Catalysed by phenylacetate-CoA ligase: MSMTP_0702, MSMTP_1602, MSMTP_1944.
* 10-Formyltetrahydrofolate <=> 5,10-Methenyltetrahydrofolate. 5,10-Methenyltetrahydrofolate + H2O <=> 10-Formyltetrahydrofolate + H+ (R01655, EC 3.5.4.9). Catalysed by methylenetetrahydrofolate dehydrogenase (NADP+) / methenyltetrahydrofolate cyclohydrolase: MSMTP_2359.
* 5,10-Methenyltetrahydrofolate <=> 5,10-Methylenetetrahydrofolate. 5,10-Methylenetetrahydrofolate + NADP+ <=> 5,10-Methenyltetrahydrofolate + NADPH (R01220, EC 1.5.1.5). Catalysed by methylenetetrahydrofolate dehydrogenase (NADP+) / methenyltetrahydrofolate cyclohydrolase: MSMTP_2359.
* 5,10-Methylenetetrahydrofolate <=> 5-Methyltetrahydrofolate. 5-Methyltetrahydrofolate + NAD+ <=> 5,10-Methylenetetrahydrofolate + NADH + H+ (R07168, EC 1.5.1.54). Catalysed by methylenetetrahydrofolate reductase (NADH): MSMTP_2356.
* Acetyl-CoA + Tetrahydrofolate <=> CO + 5-Methyltetrahydrofolate. Tetrahydrofolate + Acetyl-CoA <=> 5-Methyltetrahydrofolate + CoA + CO (R10243, EC 2.1.1.258, 2.3.1.169). Catalysed by acetyl-CoA decarbonylase/synthase, CODH/ACS complex subunit delta: MSMTP_0683, MSMTP_0691; acetyl-CoA decarbonylase/synthase, CODH/ACS complex subunit gamma: MSMTP_0682, MSMTP_0690.
* Fumarate <=> Succinate. Fumarate + Coenzyme M + Coenzyme B <=> Succinate + Coenzyme M 7-mercaptoheptanoylthreonine-phosphate heterodisulfide (R10660, EC 1.3.4.1). Catalysed by fumarate reductase (CoM/CoB) subunit B: MSMTP_0027.
* (2R)-3-Sulfolactate <=> 3-Sulfopyruvate. (2R)-3-Sulfolactate + NAD+ <=> 3-Sulfopyruvate + NADH + H+ (R07136, EC 1.1.1.37). Catalysed by malate dehydrogenase: MSMTP_2623.
* 3-Sulfopyruvate <=> Sulfoacetaldehyde. 3-Sulfopyruvate <=> Sulfoacetaldehyde + CO2 (R05774, EC 4.1.1.79). Catalysed by sulfopyruvate decarboxylase: MSMTP_1159.
* Sulfoacetaldehyde <=> Coenzyme M. [Protein]-S-sulfanyl-L-cysteine + Sulfoacetaldehyde + 4 Reduced ferredoxin + 4 H+ <=> [Protein]-L-cysteine + Coenzyme M + 4 Oxidized ferredoxin (R09153, EC 2.8.1.17). Catalysed by sulfoacetaldehyde sulfurtransferase: MSMTP_1158.
* D-Glyceraldehyde <=> D-Glycerate. D-Glyceraldehyde + H2O + Oxidized ferredoxin <=> D-Glycerate + H+ + Reduced ferredoxin (R08571, EC 1.2.7.5). Catalysed by aldehyde:ferredoxin oxidoreductase: MSMTP_0445, MSMTP_1518, MSMTP_1936.
* L-Aspartate <=> 4-Phospho-L-aspartate. ATP + L-Aspartate <=> ADP + 4-Phospho-L-aspartate (R00480, EC 2.7.2.4). Catalysed by aspartate kinase: MSMTP_3140.
* 4-Phospho-L-aspartate <=> L-Aspartate 4-semialdehyde. L-Aspartate 4-semialdehyde + Orthophosphate + NADP+ <=> 4-Phospho-L-aspartate + NADPH + H+ (R02291, EC 1.2.1.11). Catalysed by aspartate-semialdehyde dehydrogenase: MSMTP_2950.
* 3'-Phosphoadenylyl sulfate <=> Sulfite. Thioredoxin + 3'-Phosphoadenylyl sulfate <=> Thioredoxin disulfide + Sulfite + Adenosine 3',5'-bisphosphate (R02021, EC 1.8.4.8). Catalysed by phosphoadenosine phosphosulfate reductase: MSMTP_0475, MSMTP_1511.
* Sulfite <=> Hydrogen sulfide. Hydrogen sulfide + 3 NADP+ + 3 H2O <=> Sulfite + 3 NADPH + 3 H+ (R00858, EC 1.8.1.2). Catalysed by anaerobic sulfite reductase subunit C: MSMTP_1287.
* Methanol <=> 2-(Methylthio)ethanesulfonate. Methanol + Coenzyme M <=> 2-(Methylthio)ethanesulfonate + H2O (R09098, EC 2.1.1.246, 2.1.1.90). Catalysed by methanol---5-hydroxybenzimidazolylcobamide Co-methyltransferase: MSMTP_0258, MSMTP_1140, MSMTP_2926; [methyl-Co(III) methanol/glycine betaine-specific corrinoid protein]:coenzyme M methyltransferase: MSMTP_0087, MSMTP_0267, MSMTP_1139, MSMTP_1438, MSMTP_1905, MSMTP_1916, MSMTP_2416, MSMTP_2659; methanol corrinoid protein: MSMTP_0259, MSMTP_1141, MSMTP_2925.
* (Z)-But-2-ene-1,2,3-tricarboxylate <=> (2S,3R)-3-Hydroxybutane-1,2,3-tricarboxylate. (2S,3R)-3-Hydroxybutane-1,2,3-tricarboxylate <=> (Z)-But-2-ene-1,2,3-tricarboxylate + H2O (R04425, EC 4.2.1.99). Catalysed by aconitate hydratase A / 2-methylisocitrate dehydratase: MSMTP_3037.
* Acetate <=> Acetyl-CoA. ATP + Acetate + CoA <=> ADP + Acetyl-CoA + Orthophosphate (R00229, EC 6.2.1.13). Catalysed by acetate---CoA ligase (ADP-forming) subunit alpha: MSMTP_1232, MSMTP_2317; acetate---CoA ligase (ADP-forming) subunit beta: MSMTP_2410.
* Acetylene <=> Ethylene. Acetylene + Reduced ferredoxin + 2 H+ + ATP + H2O <=> Ethylene + Oxidized ferredoxin + ADP + Orthophosphate (R05496, EC 1.18.6.1). Catalysed by nitrogenase iron protein NifH: MSMTP_1805.
* Glycolate <=> Glyoxylate. Glycolate + Oxygen <=> Glyoxylate + Hydrogen peroxide (R00475, EC 1.1.3.15). Catalysed by glycolate dehydrogenase FAD-linked subunit: MSMTP_0026.
* Glycolate <=> Glyoxylate. Glycolate + Acceptor <=> Glyoxylate + Reduced acceptor (R00476, EC 1.1.99.14). Catalysed by glycolate dehydrogenase FAD-linked subunit: MSMTP_0026.
* Pyruvate <=> Phosphoenolpyruvate. ATP + Pyruvate <=> ADP + Phosphoenolpyruvate (R00200, EC 2.7.1.40). Catalysed by pyruvate kinase: MSMTP_0657.
* Phosphoenolpyruvate <=> Enolpyruvoyl-2-diphospho-5'-guanosine. Phosphoenolpyruvate + GTP <=> Enolpyruvoyl-2-diphospho-5'-guanosine + Diphosphate (R12646, EC 2.7.7.105). Catalysed by 2-phospho-L-lactate/phosphoenolpyruvate guanylyltransferase: MSMTP_0956.
* Enolpyruvoyl-2-diphospho-5'-guanosine + 7,8-Didemethyl-8-hydroxy-5-deazariboflavin <=> Dehydro coenzyme F420-0. Enolpyruvoyl-2-diphospho-5'-guanosine + 7,8-Didemethyl-8-hydroxy-5-deazariboflavin <=> GMP + Dehydro coenzyme F420-0 (R12648, EC 2.7.8.28). Catalysed by LPPG:FO 2-phospho-L-lactate transferase: MSMTP_2712.
* Succinate semialdehyde <=> Succinate. Succinate semialdehyde + NAD+ + H2O <=> Succinate + NADH + H+ (R00713, EC 1.2.1.16). Catalysed by succinate-semialdehyde dehydrogenase / glutarate-semialdehyde dehydrogenase: MSMTP_2149.
* Succinate semialdehyde <=> Succinate. Succinate semialdehyde + NADP+ + H2O <=> Succinate + NADPH + H+ (R00714, EC 1.2.1.16, 1.2.1.79). Catalysed by succinate-semialdehyde dehydrogenase / glutarate-semialdehyde dehydrogenase: MSMTP_2149.
* L-Glutamate <=> L-Glutamine. 2 L-Glutamate + NADP+ <=> L-Glutamine + 2-Oxoglutarate + NADPH + H+ (R00114, EC 1.4.1.13). Catalysed by glutamate synthase (NADPH) small chain: MSMTP_0713.
* L-Glutamate <=> 2-Oxoglutarate. L-Glutamate + NAD+ + H2O <=> 2-Oxoglutarate + Ammonia + NADH + H+ (R00243, EC 1.4.1.3). Catalysed by glutamate dehydrogenase (NAD(P)+): MSMTP_1507, MSMTP_2318.
* 4-Aminobutanoate <=> Succinate semialdehyde. 4-Aminobutanoate + 2-Oxoglutarate <=> Succinate semialdehyde + L-Glutamate (R01648, EC 2.6.1.19). Catalysed by 4-aminobutyrate aminotransferase: MSMTP_1451.
* L-Glutamate <=> L-Glutamyl-tRNA(Glu). tRNA(Glu) + L-Glutamate + ATP <=> L-Glutamyl-tRNA(Glu) + Diphosphate + AMP (R05578, EC 6.1.1.17). Catalysed by glutamyl-tRNA synthetase: MSMTP_2878.
* L-Glutamyl-tRNA(Glu) <=> (S)-4-Amino-5-oxopentanoate. L-Glutamyl-tRNA(Glu) + NADPH + H+ <=> (S)-4-Amino-5-oxopentanoate + tRNA(Glu) + NADP+ (R04109, EC 1.2.1.70). Catalysed by glutamyl-tRNA reductase: MSMTP_2886.
* (S)-4-Amino-5-oxopentanoate <=> 5-Aminolevulinate. 5-Aminolevulinate <=> (S)-4-Amino-5-oxopentanoate (R02272, EC 5.4.3.8). Catalysed by glutamate-1-semialdehyde 2,1-aminomutase: MSMTP_2884.
* 5-Aminolevulinate <=> Porphobilinogen. 2 5-Aminolevulinate <=> Porphobilinogen + 2 H2O (R00036, EC 4.2.1.24). Catalysed by porphobilinogen synthase: MSMTP_2885.
* Porphobilinogen <=> Hydroxymethylbilane. 4 Porphobilinogen + H2O <=> Hydroxymethylbilane + 4 Ammonia (R00084, EC 2.5.1.61). Catalysed by hydroxymethylbilane synthase: MSMTP_2883.
* Hydroxymethylbilane <=> Uroporphyrinogen III. Hydroxymethylbilane <=> Uroporphyrinogen III + H2O (R03165, EC 4.2.1.75). Catalysed by uroporphyrinogen-III synthase: MSMTP_2249.
* Uroporphyrinogen III <=> Precorrin 2. 2 S-Adenosyl-L-methionine + Uroporphyrinogen III <=> 2 S-Adenosyl-L-homocysteine + Precorrin 2 (R03194, EC 2.1.1.107). Catalysed by uroporphyrin-III C-methyltransferase: MSMTP_2248.
* Isocitrate <=> 2-Oxoglutarate. Isocitrate + NAD+ <=> 2-Oxoglutarate + CO2 + NADH + H+ (R00709, EC 1.1.1.41). Catalysed by isocitrate dehydrogenase (NAD+): MSMTP_0334.
* 3-Phospho-D-glycerate <=> 3-Phosphonooxypyruvate. 3-Phospho-D-glycerate + NAD+ <=> 3-Phosphonooxypyruvate + NADH + H+ (R01513, EC 1.1.1.95). Catalysed by D-3-phosphoglycerate dehydrogenase / 2-oxoglutarate reductase: MSMTP_2874.
* D-Fructose 6-phosphate <=> D-Fructose 1,6-bisphosphate. ADP + D-Fructose 6-phosphate <=> AMP + D-Fructose 1,6-bisphosphate (R05805, EC 2.7.1.146). Catalysed by ADP-dependent phosphofructokinase/glucokinase: MSMTP_2385, MSMTP_2386.
* D-Ribose 5-phosphate <=> 5-Phospho-alpha-D-ribose 1-diphosphate. ATP + D-Ribose 5-phosphate <=> AMP + 5-Phospho-alpha-D-ribose 1-diphosphate (R01049, EC 2.7.6.1). Catalysed by ribose-phosphate pyrophosphokinase: MSMTP_0873.
* L-Lysine <=> (2R,3R)-3-Methylornithine (R10010, EC 5.4.99.58). Catalysed by methylornithine synthase: MSMTP_3120.
* (2R,3R)-3-Methylornithine + L-Lysine <=> (2R,3R)-3-Methylornithinyl-N6-lysine. L-Lysine + (2R,3R)-3-Methylornithine + ATP <=> (2R,3R)-3-Methylornithinyl-N6-lysine + Products of ATP breakdown (R10011, EC 6.3.2.59). Catalysed by 3-methylornithine--L-lysine ligase: MSMTP_3121.
* (2R,3R)-3-Methylornithinyl-N6-lysine <=> (2R,3R)-3-Methylglutamyl-5-semialdehyde-N6-lysine. (2R,3R)-3-Methylornithinyl-N6-lysine + NAD+ + H2O <=> (2R,3R)-3-Methylglutamyl-5-semialdehyde-N6-lysine + Ammonia + NADH + H+ (R10012, EC 1.4.1.-). Catalysed by 3-methylornithyl-N6-L-lysine dehydrogenase: MSMTP_3122.
* L-Serine <=> 5,10-Methylenetetrahydromethanopterin. L-Serine + 5,6,7,8-Tetrahydromethanopterin <=> 5,10-Methylenetetrahydromethanopterin + Glycine + H2O (R09099, EC 2.1.2.1). Catalysed by glycine hydroxymethyltransferase: MSMTP_2360.
* 2-Phospho-D-glycerate <=> 3-Phospho-D-glycerate (R01518, EC 5.4.2.11, 5.4.2.12). Catalysed by 2,3-bisphosphoglycerate-dependent phosphoglycerate mutase: MSMTP_1900; 2,3-bisphosphoglycerate-independent phosphoglycerate mutase: MSMTP_0458; 2,3-bisphosphoglycerate-independent phosphoglycerate mutase: MSMTP_3139.
* alpha-D-Glucose 6-phosphate <=> beta-D-Fructose 6-phosphate (R02740, EC 5.3.1.9). Catalysed by glucose-6-phosphate isomerase, archaeal: MSMTP_0145, MSMTP_2621.
* 4-Hydroxybenzoate <=> Phenol. 4-Hydroxybenzoate <=> Phenol + CO2 (R01238, EC 4.1.1.61). Catalysed by flavin prenyltransferase: MSMTP_2715.
* Formate <=> CO2. Formate + Coenzyme F420 <=> CO2 + Reduced coenzyme F420 (R10797, EC 1.17.98.3). Catalysed by formate dehydrogenase (coenzyme F420) alpha subunit: MSMTP_1177.
* Formylmethanofuran <=> Formate. Formylmethanofuran + H2O <=> Formate + Methanofuran (R08060, EC 1.2.7.12). Catalysed by formylmethanofuran dehydrogenase subunit A: MSMTP_2610, MSMTP_2998; formylmethanofuran dehydrogenase subunit B: MSMTP_1472, MSMTP_2609, MSMTP_2995; formylmethanofuran dehydrogenase subunit C: MSMTP_2611, MSMTP_2997; formylmethanofuran dehydrogenase subunit D: MSMTP_1473, MSMTP_2608, MSMTP_2996; 4Fe-4S ferredoxin: MSMTP_1468, MSMTP_2999; 4Fe-4S ferredoxin: MSMTP_1471, MSMTP_2751; formylmethanofuran dehydrogenase subunit E: MSMTP_2962, MSMTP_3000.
* Links Coenzyme M + 5-Methyl-H4SPT and 2-(Methylthio)ethanesulfonate + Tetrahydrosarcinapterin. 5-Methyl-H4SPT + Coenzyme M + 2 Sodium cation(side 1) <=> Tetrahydrosarcinapterin + 2-(Methylthio)ethanesulfonate + 2 Sodium cation(side 2) (R12291, EC 7.2.1.4). Catalysed by tetrahydromethanopterin S-methyltransferase subunit A: MSMTP_1079, MSMTP_2101, MSMTP_3021; tetrahydromethanopterin S-methyltransferase subunit B: MSMTP_3020; tetrahydromethanopterin S-methyltransferase subunit C: MSMTP_3019; tetrahydromethanopterin S-methyltransferase subunit D: MSMTP_3018; tetrahydromethanopterin S-methyltransferase subunit E: MSMTP_3017; tetrahydromethanopterin S-methyltransferase subunit F: MSMTP_3022; tetrahydromethanopterin S-methyltransferase subunit G: MSMTP_3023; tetrahydromethanopterin S-methyltransferase subunit H: MSMTP_1078, MSMTP_3024.
* Formaldehyde <=> 5,10-Methylenetetrahydromethanopterin. 5,6,7,8-Tetrahydromethanopterin + Formaldehyde <=> 5,10-Methylenetetrahydromethanopterin + H2O (R08058, EC 4.2.1.147). Catalysed by bifunctional enzyme Fae/Hps: MSMTP_0040.
* Coenzyme F420 <=> Reduced coenzyme F420. Coenzyme F420 + Hydrogen <=> Reduced coenzyme F420 (R03025, EC 1.12.98.1). Catalysed by coenzyme F420 hydrogenase subunit beta: MSMTP_0120, MSMTP_0393, MSMTP_0724.
* L-Aspartate 4-semialdehyde <=> (2S,4S)-4-Hydroxy-2,3,4,5-tetrahydrodipicolinate. L-Aspartate 4-semialdehyde + Pyruvate <=> (2S,4S)-4-Hydroxy-2,3,4,5-tetrahydrodipicolinate + H2O (R10147, EC 4.3.3.7). Catalysed by 4-hydroxy-tetrahydrodipicolinate synthase: MSMTP_0181.
* Ammonia <=> L-Glutamine. ATP + L-Glutamate + Ammonia <=> ADP + Orthophosphate + L-Glutamine (R00253, EC 6.3.1.2). Catalysed by glutamine synthetase: MSMTP_0398, MSMTP_1854.
* Hydrogen sulfide <=> Sulfite. Sulfite + 3 NADH + 3 H+ <=> Hydrogen sulfide + 3 NAD+ + 3 H2O (R10146). Catalysed by anaerobic sulfite reductase subunit C: MSMTP_1287.
* Methanethiol <=> Dimethyl sulfide. S-Adenosyl-L-methionine + Methanethiol <=> S-Adenosyl-L-homocysteine + Dimethyl sulfide (R11546, EC 2.1.1.334). Catalysed by methanethiol S-methyltransferase: MSMTP_1649.
* Nitrogen <=> Ammonia. 16 ATP + Nitrogen + 8 Reduced ferredoxin + 8 H+ + 16 H2O <=> 16 Orthophosphate + 16 ADP + 8 Oxidized ferredoxin + 2 Ammonia + Hydrogen (R05185, EC 1.18.6.1). Catalysed by nitrogenase iron protein NifH: MSMTP_1805.
* D-Glucose 1-phosphate <=> UDP-glucose. UTP + D-Glucose 1-phosphate <=> Diphosphate + UDP-glucose (R00289, EC 2.7.7.9). Catalysed by UTP--glucose-1-phosphate uridylyltransferase: MSMTP_0211.
* UDP-glucose <=> UDP-glucuronate. UDP-glucose + H2O + 2 NAD+ <=> UDP-glucuronate + 2 NADH + 2 H+ (R00286, EC 1.1.1.22). Catalysed by UDPglucose 6-dehydrogenase: MSMTP_0212.
* O-Phospho-L-serine <=> L-Serine. O-Phospho-L-serine + H2O <=> L-Serine + Orthophosphate (R00582, EC 3.1.3.3). Catalysed by phosphoserine phosphatase: MSMTP_0226.
* D-Fructose 1-phosphate <=> Glycerone phosphate. D-Fructose 1-phosphate <=> Glycerone phosphate + D-Glyceraldehyde (R02568, EC 4.1.2.13). Catalysed by fructose-bisphosphate aldolase / 6-deoxy-5-ketofructose 1-phosphate synthase: MSMTP_0658; fructose-bisphosphate aldolase / 2-amino-3,7-dideoxy-D-threo-hept-6-ulosonate synthase: MSMTP_0060, MSMTP_2943.
* beta-D-Glucose <=> beta-D-Glucose 6-phosphate. beta-D-Glucose + ADP <=> beta-D-Glucose 6-phosphate + AMP (R09086, EC 2.7.1.147). Catalysed by ADP-dependent phosphofructokinase/glucokinase: MSMTP_2385, MSMTP_2386.
* alpha-D-Glucose <=> alpha-D-Glucose 6-phosphate. alpha-D-Glucose + ADP <=> alpha-D-Glucose 6-phosphate + AMP (R09085, EC 2.7.1.147). Catalysed by ADP-dependent phosphofructokinase/glucokinase: MSMTP_2385, MSMTP_2386.
* D-Glucose 1-phosphate <=> alpha-D-Glucose 6-phosphate (R00959, EC 5.4.2.2). Catalysed by phosphomannomutase / phosphoglucomutase: MSMTP_3044.
* Benzoyl phosphate <=> Benzoate. Benzoyl phosphate + H2O <=> Benzoate + Orthophosphate (R01421, EC 3.6.1.7). Catalysed by acylphosphatase: MSMTP_1345.
* O-Phospho-L-homoserine <=> L-Threonine. O-Phospho-L-homoserine + H2O <=> L-Threonine + Orthophosphate (R01466, EC 4.2.3.1). Catalysed by threonine synthase: MSMTP_1041.
* L-Homoserine <=> L-Aspartate 4-semialdehyde. L-Homoserine + NAD+ <=> L-Aspartate 4-semialdehyde + NADH + H+ (R01773, EC 1.1.1.3). Catalysed by homoserine dehydrogenase: MSMTP_0784.
* L-Homoserine <=> L-Aspartate 4-semialdehyde. L-Homoserine + NADP+ <=> L-Aspartate 4-semialdehyde + NADPH + H+ (R01775, EC 1.1.1.3). Catalysed by homoserine dehydrogenase: MSMTP_0784.
* L-Homoserine <=> O-Succinyl-L-homoserine. Succinyl-CoA + L-Homoserine <=> CoA + O-Succinyl-L-homoserine (R01777, EC 2.3.1.46). Catalysed by homoserine O-acetyltransferase/O-succinyltransferase: MSMTP_1241.
* (4R,7R)-4-Isopropenyl-7-methyl-2-oxo-oxepanone <=> (3R)-6-Hydroxy-3-isopropenyl-heptanoate. (4R,7R)-4-Isopropenyl-7-methyl-2-oxo-oxepanone + H2O <=> (3R)-6-Hydroxy-3-isopropenyl-heptanoate (R06390, EC 3.1.1.83). Catalysed by epsilon-lactone hydrolase: MSMTP_1327.
* epsilon-Caprolactone <=> 6-Hydroxyhexanoic acid. epsilon-Caprolactone + H2O <=> 6-Hydroxyhexanoic acid (R03751, EC 3.1.1.83). Catalysed by epsilon-lactone hydrolase: MSMTP_1327.
* meso-2,6-Diaminoheptanedioate <=> L-Lysine. meso-2,6-Diaminoheptanedioate <=> L-Lysine + CO2 (R00451, EC 4.1.1.20). Catalysed by diaminopimelate decarboxylase: MSMTP_2696.
* L-Fuculose 1-phosphate <=> (S)-Lactaldehyde + Glycerone phosphate. L-Fuculose 1-phosphate <=> Glycerone phosphate + (S)-Lactaldehyde (R02262, EC 4.1.2.17). Catalysed by L-fuculose-phosphate aldolase: MSMTP_3030.
* 2,3,4,5-Tetrahydrodipicolinate <=> (2S,4S)-4-Hydroxy-2,3,4,5-tetrahydrodipicolinate. 2,3,4,5-Tetrahydrodipicolinate + NAD+ + H2O <=> (2S,4S)-4-Hydroxy-2,3,4,5-tetrahydrodipicolinate + NADH + H+ (R04198, EC 1.17.1.8). Catalysed by 4-hydroxy-tetrahydrodipicolinate reductase: MSMTP_0182.
* 2,3,4,5-Tetrahydrodipicolinate <=> (2S,4S)-4-Hydroxy-2,3,4,5-tetrahydrodipicolinate. 2,3,4,5-Tetrahydrodipicolinate + NADP+ + H2O <=> (2S,4S)-4-Hydroxy-2,3,4,5-tetrahydrodipicolinate + NADPH + H+ (R04199, EC 1.17.1.8). Catalysed by 4-hydroxy-tetrahydrodipicolinate reductase: MSMTP_0182.
* Protoanemonin <=> cis-Acetylacrylate. Protoanemonin + H2O <=> cis-Acetylacrylate (R05510, EC 3.1.1.45). Catalysed by carboxymethylenebutenolidase: MSMTP_1011.
* N-Succinyl-LL-2,6-diaminoheptanedioate <=> N-Succinyl-2-L-amino-6-oxoheptanedioate. N-Succinyl-LL-2,6-diaminoheptanedioate + 2-Oxoglutarate <=> N-Succinyl-2-L-amino-6-oxoheptanedioate + L-Glutamate (R04475, EC 2.6.1.17). Catalysed by acetylornithine/N-succinyldiaminopimelate aminotransferase: MSMTP_3151.
* cis-4-Carboxymethylenebut-2-en-4-olide <=> 2-Maleylacetate. cis-4-Carboxymethylenebut-2-en-4-olide + H2O <=> 2-Maleylacetate (R03893, EC 3.1.1.45). Catalysed by carboxymethylenebutenolidase: MSMTP_1011.
* cis-2-Chloro-4-carboxymethylenebut-2-en-1,4-olide <=> 2-Chloromaleylacetate. cis-2-Chloro-4-carboxymethylenebut-2-en-1,4-olide + H2O <=> 2-Chloromaleylacetate (R05511, EC 3.1.1.45). Catalysed by carboxymethylenebutenolidase: MSMTP_1011.
* trans-4-Carboxymethylenebut-2-en-4-olide <=> 2-Maleylacetate. trans-4-Carboxymethylenebut-2-en-4-olide + H2O <=> 2-Maleylacetate (R06838, EC 3.1.1.45). Catalysed by carboxymethylenebutenolidase: MSMTP_1011.
* Biuret <=> Urea-1-carboxylate. Biuret + H2O <=> Urea-1-carboxylate + Ammonia (R05563, EC 3.5.1.84). Catalysed by biuret amidohydrolase: MSMTP_1659.
* (4S,7R)-4-Isopropenyl-7-methyl-2-oxo-oxepanone <=> (3S)-6-Hydroxy-3-isopropenyl-heptanoate. (4S,7R)-4-Isopropenyl-7-methyl-2-oxo-oxepanone + H2O <=> (3S)-6-Hydroxy-3-isopropenyl-heptanoate (R06392, EC 3.1.1.83). Catalysed by epsilon-lactone hydrolase: MSMTP_1327.
* 2,5-Dichloro-carboxymethylenebut-2-en-4-olide <=> 2,5-Dichloro-4-oxohex-2-enedioate. 2,5-Dichloro-carboxymethylenebut-2-en-4-olide + H2O <=> 2,5-Dichloro-4-oxohex-2-enedioate (R06835, EC 3.1.1.45). Catalysed by carboxymethylenebutenolidase: MSMTP_1011.
* 2,4-Diamino-6-nitrotoluene <=> 2,4-Diamino-6-hydroxylaminotoluene (R08034, EC 1.2.7.1, 1.2.7.4). Catalysed by pyruvate ferredoxin oxidoreductase alpha subunit: MSMTP_3219; pyruvate ferredoxin oxidoreductase beta subunit: MSMTP_3220; pyruvate ferredoxin oxidoreductase delta subunit: MSMTP_3218; pyruvate ferredoxin oxidoreductase gamma subunit: MSMTP_3217; anaerobic carbon-monoxide dehydrogenase iron sulfur subunit: MSMTP_1178; anaerobic carbon-monoxide dehydrogenase catalytic subunit: MSMTP_0809, MSMTP_1179.
* 5-Fluoromuconolactone <=> 2-Maleylacetate. 5-Fluoromuconolactone + H2O <=> 2-Maleylacetate + Hydrofluoric acid (R08120, EC 3.1.1.45). Catalysed by carboxymethylenebutenolidase: MSMTP_1011.
* 4-Fluoromuconolactone <=> 2-Maleylacetate. 4-Fluoromuconolactone + H2O <=> 2-Maleylacetate + Hydrofluoric acid (R08121, EC 3.1.1.45). Catalysed by carboxymethylenebutenolidase: MSMTP_1011.
* 2,3,5-Trichlorodienelactone <=> 2,3,5-Trichloromaleylacetate. 2,3,5-Trichlorodienelactone + H2O <=> 2,3,5-Trichloromaleylacetate (R09136, EC 3.1.1.45). Catalysed by carboxymethylenebutenolidase: MSMTP_1011.
* 3-Chloro-2-methyldienelactone <=> 3-Chloro-2-methylmaleylacetate. 3-Chloro-2-methyldienelactone + H2O <=> 3-Chloro-2-methylmaleylacetate (R09220, EC 3.1.1.45). Catalysed by carboxymethylenebutenolidase: MSMTP_1011.
* 2-Chloro-5-methyl-cis-dienelactone <=> 2-Chloro-5-methylmaleylacetate. 2-Chloro-5-methyl-cis-dienelactone + H2O <=> 2-Chloro-5-methylmaleylacetate (R09222, EC 3.1.1.45). Catalysed by carboxymethylenebutenolidase: MSMTP_1011.

Other genes on the map
* MSMTP_0418: putative ABC transporter ATP-binding protein [K00400]
* MSMTP_0435: Methyl coenzyme M reductase system component A2 [K00400]
* MSMTP_0098: Methyl coenzyme M reductase operon protein C [K03421]
* MSMTP_0097: Methyl coenzyme M reductase operon protein D [K03422]

Modules complete in this genome
* Methanogenesis, methanol => methane (M00356)
* Methanogenesis, acetate => methane (M00357)
* F420 biosynthesis, archaea (M00378)
* Acetyl-CoA pathway, CO2 => acetyl-CoA (M00422)
* Methanogenesis, methylamine/dimethylamine/trimethylamine => methane (M00563)
* 2-Oxocarboxylic acid chain extension, 2-oxoglutarate => 2-oxoadipate => 2-oxopimelate => 2-oxosuberate (M00608)
* Methanogenesis, CO2 => methane (M00567)
* Phosphate acetyltransferase-acetate kinase pathway, acetyl-CoA => acetate (M00579)
* Pentose phosphate pathway, archaea, fructose-6P => ribose-5P (M00580)
* Coenzyme F430 biosynthesis, sirohydrochlorin => coenzyme F430 (M00836)
